One subsystem of AGORA2 Clostridium perfringens B str ATCC 3626, a genome-scale metabolic model of Clostridium perfringens B str ATCC 3626, version 2.01: 8 reactions and 14 genes.

reaction | equation | compartment | EC | gene rule | PMID
4-imidazolone-5-propanoate:oxygen oxidoreductase | Hydrogen peroxide + Hydantoin-5-propionate <-> 4-Imidazolone-5-propanoate + H2O + O2 | cytosol | - | WP_003459888.1 | -
formimidoylglutamase | N-Formimidoyl-L-glutamate + H2O + H+ -> Formamide + L-glutamate | cytosol | 3.5.3.8 | AC1_RS06490 | -
Histidase | L-histidine -> Ammonium + Urocanate | cytosol | 4.3.1.3 | WP_003455699.1 | -
Histidine Decarboxylase | H+ + L-histidine -> CO2 + Histamine | cytosol | 4.1.1.22, 4.1.1.28 | WP_003449341.1 | -
histidinol-phosphatase | H2O + L-Histidinol phosphate -> L-Histidinol + phosphate | cytosol | 3.1.3.15 | WP_003456250.1 or WP_003460147.1 or WP_042266758.1 or WP_003458543.1 or AC1_RS10610 or AC1_RS03115 | -
imidazoleglycerol-phosphate dehydratase | D-erythro-1-(Imidazol-4-yl)glycerol 3-phosphate -> H2O + 3-(Imidazol-4-yl)-2-oxopropyl phosphate | cytosol | 4.2.1.19 | AC1_RS07915 | -
Imidazole Acetaldeyde Dehydrogenase | H2O + imidazole-4-acetaldehyde + NAD+ -> 2 H+ + imidazol-4-ylacetate + NADH | cytosol | 1.2.1.3 | AC1_RS08795 or WP_003457905.1 | -
N-Formyl-L-aspartate amidohydrolase | H2O + N-Formyl-L-aspartate <-> L-aspartate + Formate | cytosol | - | AC1_RS08430 | -

Genes: WP_003459888.1, AC1_RS06490, WP_003455699.1, WP_003449341.1, WP_003456250.1, WP_003460147.1, WP_042266758.1, WP_003458543.1, AC1_RS10610, AC1_RS03115, AC1_RS07915, AC1_RS08795, WP_003457905.1, AC1_RS08430

Subsystem: Histidine metabolism